Cardiolipin Biosynthesis CL(18:3(9Z,12Z,15Z)/20:0/20:1(11Z)/22:1(13Z)) (SMP0082136, PW083152)

Organism: Arabidopsis thaliana
Category: Metabolite Pathway / Metabolic

Reactions
1. NADH + Dihydroxyacetone phosphate + Hydrogen Ion => NAD + Glycerol 3-phosphate; catalyst: Glycerol-3-phosphate dehydrogenase [NAD(+)], chloroplastic (DHAPRD)
2. alpha-Linolenoyl-CoA + Glycerol 3-phosphate => Coenzyme A + LPA(18:3(9Z,12Z,15Z)/0:0); catalyst: glycerol-3-phosphate acyltransferase 1 (GPAT1)
3. Eicosanoyl-CoA + LPA(18:3(9Z,12Z,15Z)/0:0) => Coenzyme A + PA(18:3(9Z,12Z,15Z)/20:0); catalyst: 1-acyl-sn-glycerol-3-phosphate acyltransferase 3 (LPAT3)
4. Transport: PA(18:3(9Z,12Z,15Z)/20:0) [Mitochondrial Outer Membrane] => PA(18:3(9Z,12Z,15Z)/20:0) [Mitochondrial Inner Membrane]
5. PA(18:3(9Z,12Z,15Z)/20:0) + Cytidine triphosphate => CDP-DG(18:3(9Z,12Z,15Z)/20:0) + Pyrophosphate; catalyst: Phosphatidate cytidylyltransferase 1 (CDS1); EC 2.7.7.41
6. CDP-DG(18:3(9Z,12Z,15Z)/20:0) + Glycerol 3-phosphate => Cytidine monophosphate + PGP(18:3(9Z,12Z,15Z)/20:0); catalyst: CDP-diacylglycerol--glycerol-3-phosphate 3-phosphatidyltransferase 1, chloroplastic (PGP1); EC 2.7.8.5
7. Water + PGP(18:3(9Z,12Z,15Z)/20:0) => PG(18:3(9Z,12Z,15Z)/20:0) + Phosphate; catalyst: Putative dual specificity protein phosphatase DSP8 (AT2G35680)
8. PG(18:3(9Z,12Z,15Z)/20:0) + CDP-DG(20:1(11Z)/22:1(13Z)) => Cytidine monophosphate + CL(18:3(9Z,12Z,15Z)/20:0/20:1(11Z)/22:1(13Z)); catalyst: Cardiolipin synthase (CMP-forming), mitochondrial (CLS)

Linked pathways
Glycolysis via Dihydroxyacetone phosphate

Proteins
Cardiolipin synthase (CMP-forming), mitochondrial (CLS, Q93YW7); Phosphatidate cytidylyltransferase 1 (CDS1, O04928); 1-acyl-sn-glycerol-3-phosphate acyltransferase 3 (LPAT3, Q9SYC8); Putative dual specificity protein phosphatase DSP8 (AT2G35680, Q9ZQP1); glycerol-3-phosphate acyltransferase 1 (GPAT1, Q9SHJ5); CDP-diacylglycerol--glycerol-3-phosphate 3-phosphatidyltransferase 1, chloroplastic (PGP1, O80952); Glycerol-3-phosphate dehydrogenase [NAD(+)] 1, chloroplastic (DHAPRD, Q9SCX9)

Metabolites
CDP-DG(18:3(9Z,12Z,15Z)/20:0); CDP-DG(20:1(11Z)/22:1(13Z)); CL(18:3(9Z,12Z,15Z)/20:0/20:1(11Z)/22:1(13Z)); Coenzyme A; Cytidine monophosphate; Cytidine triphosphate; Dihydroxyacetone phosphate; Eicosanoyl-CoA; Glycerol 3-phosphate; Hydrogen Ion; LPA(18:3(9Z,12Z,15Z)/0:0); NAD; NADH; PA(18:3(9Z,12Z,15Z)/20:0); PG(18:3(9Z,12Z,15Z)/20:0); PGP(18:3(9Z,12Z,15Z)/20:0); Phosphate; Pyrophosphate; Water; alpha-Linolenoyl-CoA

Summary
Cardiolipin (CL) is an important component of the inner mitochondrial membrane, and it is essential for the optimal function of numerous enzymes that are involved in mitochondrial energy metabolism (Wikipedia). Cardiolipin biosynthesis occurs mainly in the mitochondria. All membrane-localized enzymes are coloured dark green in the image. First, dihydroxyacetone phosphate (or glycerone phosphate) from glycolysis is used by the chloroplastic enzyme glycerol-3-phosphate dehydrogenase [NAD(+)] to synthesize sn-glycerol 3-phosphate. Second, the mitochondrial enzyme glycerol-3-phosphate acyltransferase esterifies an acyl-group to the sn-1 position of sn-glycerol 3-phosphate to form 1-acyl-sn-glycerol 3-phosphate (lysophosphatidic acid or LPA). Third, the enzyme 1-acyl-sn-glycerol-3-phosphate acyltransferase converts LPA into phosphatidic acid (PA or 1,2-diacyl-sn-glycerol 3-phosphate) by esterifying an acyl-group to the sn-2 position of the glycerol backbone. PA is then transferred to the inner mitochondrial membrane to continue cardiolipin synthesis. Fourth, magnesium-dependent phosphatidate cytidylyltransferase catalyzes the conversion of PA into CDP-diacylglycerol. Fifth, CDP-diacylglycerol--glycerol-3-phosphate 3-phosphatidyltransferase synthesizes phosphatidylglycerophosphate (PGP). Sixth, phosphatidylglycerophosphatase and protein-tyrosine phosphatase dephosphorylates PGP to form phosphatidylglycerol (PG). Last, cardiolipin synthase catalyzes the synthesis of cardiolipin by transferring a phosphatidyl group from a second CDP-diacylglycerol to PG. It requires a divalent metal cation cofactor.

References
PMID 22409430, PMID 22303259, PMID 9628582, PMID 27862469, PMID 14593172, PMID 12897259, PMID 11130712, PMID 14993207, PMID 9085581, PMID 12068104, PMID 10617197